AAA044N04 (joshamilton/Hamilton_acI_2017): Carotenoid biosynthesis
Organism: an organism or community that the file does not name
3 reactions and 1 gene.
The model file names no subsystems; reactions are grouped by the subsystem or pathway that their identifiers have in BiGG, VMH, KEGG or MetaCyc, so a group may be only a fragment of its pathway.

1. Geranylgeranyl-diphosphate:geranylgeranyl-diphosphate (rxn01489_c), EC 2.5.1.32, 2.5.1.99
   2 Geranylgeranyl diphosphate -> Prephytoene diphosphate  (cytosol)
   Genes: AAA044N04_CDS_2426

2. prephytoene diphosphate:geranylgeranyl-diphosphate (rxn05031_c), EC 2.5.1.32
   Prephytoene diphosphate -> Phytoene  (cytosol)
   Genes: AAA044N04_CDS_2426

3. prephytoene diphosphate:geranylgeranyl-diphosphate (rxn02945_c), EC 2.5.1.32
   Prephytoene diphosphate -> 15-cis-Phytoene  (cytosol)
   Genes: AAA044N04_CDS_2426